# Cardiolipin Biosynthesis CL(20:3(11Z,14Z,17Z)/20:4(5Z,8Z,11Z,14Z)/16:0/20:4(5Z,8Z,11Z,14Z)) (SMP0335944)

Organism: Mus musculus
Category: Metabolite Pathway / Metabolic

## Summary
Cardiolipin (CL) is an important component of the inner mitochondrial membrane where it constitutes about 20% of the total lipid composition. It is essential for the optimal function of numerous enzymes that are involved in mitochondrial energy metabolism (Wikipedia). Cardiolipin biosynthesis occurs mainly in the mitochondria, but there also exists an alternative synthesis route for CDP-diacylglycerol that takes place in the endoplasmic reticulum. This second route may supplement this pathway. All membrane-localized enzymes are coloured dark green in the image. First, dihydroxyacetone phosphate (or glycerone phosphate) from glycolysis is used by the cytosolic enzyme glycerol-3-phosphate dehydrogenase [NAD(+)] to synthesize sn-glycerol 3-phosphate. Second, the mitochondrial outer membrane enzyme glycerol-3-phosphate acyltransferase esterifies an acyl-group to the sn-1 position of sn-glycerol 3-phosphate to form 1-acyl-sn-glycerol 3-phosphate (lysophosphatidic acid or LPA). Third, the enzyme 1-acyl-sn-glycerol-3-phosphate acyltransferase converts LPA into phosphatidic acid (PA or 1,2-diacyl-sn-glycerol 3-phosphate) by esterifying an acyl-group to the sn-2 position of the glycerol backbone. PA is then transferred to the inner mitochondrial membrane to continue cardiolipin synthesis. Fourth, magnesium-dependent phosphatidate cytidylyltransferase catalyzes the conversion of PA into CDP-diacylglycerol. Fifth, CDP-diacylglycerol--glycerol-3-phosphate 3-phosphatidyltransferase synthesizes phosphatidylglycerophosphate (PGP). Sixth, phosphatidylglycerophosphatase and protein-tyrosine phosphatase dephosphorylates PGP to form phosphatidylglycerol (PG). Last, cardiolipin synthase catalyzes the synthesis of cardiolipin by transferring a phosphatidyl group from a second CDP-diacylglycerol to PG. It requires a divalent metal cation cofactor.

## References
PMID 3027100, PMID 3755721, PMID 3015943, PMID 1721057, PMID 16682971, PMID 16141072